KBase model GCF_000024285.1, a genome-scale metabolic model of Alicyclobacillus acidocaldarius subsp. acidocaldarius DSM 446: subsystems with one or two reactions
The model file names no subsystems; reactions are grouped by the subsystem or pathway that their identifiers have in BiGG, VMH, KEGG or MetaCyc, so a group may be only a fragment of its pathway.

Biosynthesis of siderophore group nonribosomal peptides
- H2O + Isochorismate => Pyruvate + 2,3-Dihydroxy-2,3-dihydrobenzoate in the cytosol. Isochorismate pyruvate-hydrolase (EC 3.3.2.1), encoded by AACI_RS00195.

Benzoate degradation
- NADP + (S)-3-Hydroxybutyryl-CoA <=> NADPH + H+ + Acetoacetyl-CoA in the cytosol. (S)-3-Hydroxybutanoyl-CoA:NADP+ oxidoreductase (EC 1.1.1.157), encoded by AACI_RS06195 and AACI_RS10200.
- 2-Hydroxymuconate => 4-Oxalocrotonate in the cytosol. 4-oxalocrotonate tautomerase (EC 5.3.2.-, 5.3.2.6), encoded by AACI_RS07960.

glycerol-3-phosphate to cytochrome bo oxidase electron transfer
- Glycerol-3-phosphate + Ubiquinone-8 => Glycerone-phosphate + Ubiquinol-8 in the cytosol. sn-glycerol 3-phosphate:ubiquinone-8 oxidoreductase (EC 1.1.5.3, 1.1.99.5), encoded by AACI_RS00305.
- Glycerol-3-phosphate + 2-Demethylmenaquinone 8 => Glycerone-phosphate + 2-Demethylmenaquinol 8 in the cytosol. anaerobic glycerol-3-phosphate dehydrogenase (EC 1.1.5.3, 1.1.99.5), encoded by AACI_RS00305.

(aminomethyl)phosphonate degradation
- H2O + PPi => 2 Phosphate + H+ in the cytosol. diphosphate phosphohydrolase (EC 3.6.1.1), encoded by AACI_RS12275.

Cysteine Metabolism
- H2S2O3 + O-Acetyl-L-serine + trdrd => Acetate + H+ + Sulfite + L-Cysteine + trdox in the cytosol. O3-acetyl-L-serine:thiosulfate 2-amino-2-carboxyethyltransferase (reducing, L-cysteine-forming) (EC 2.5.1.47, 2.5.1.49), encoded by AACI_RS11685.

Nitrogen metabolism
- H+ + H2CO3 + Cyanate <=> CO2 + Carbamate in the cytosol. Cyanate C-N-lyase (EC 4.2.1.104), encoded by AACI_RS14020.
- 2 H+ + Carbamate <=> CO2 + NH3 in the cytosol. carbamate hydro-lyase (EC 3.5.1.110, 4.2.1.104), encoded by AACI_RS14020.

Transport, Vacuolar
- H2O [cytosol] => H2O [extracellular space]. H2Ot5, no gene assigned.
- L-Lysine [cytosol] + H+ [extracellular space] <=> L-Lysine [extracellular space] + H+ [cytosol]. L-lysine transport out via proton antiport reversible, encoded by AACI_RS00260.

Purine and Pyrimidine Biosynthesis
- S-Dihydroorotate + Menaquinone 8 => Orotate + Menaquinol 8 in the cytosol. dihydroorotic acid (menaquinone-8) (EC 1.3.3.1), encoded by AACI_RS04895.

poly(ribitol phosphate) wall teichoic acid biosynthesis I (B. subtilis)
- UDP-N-acetyl-D-mannosamine + Undecaprenyl diphospho N-acetyl-glucosamine <=> UDP + N-Acetyl-beta-D-mannosaminyl-1,4-N-acetyl-D- glucosaminyldiphosphoundecaprenol in the cytosol. UDP-N-acetyl-D-mannosamine:N-acetyl-beta-D-glucosaminyldiphosphoundecaprenol beta-1,4-N-acetylmannosaminyltransferase (EC 2.4.1.187), encoded by AACI_RS12730.

Cyanoamino acid metabolism
- L-Glutamate + L-3-Cyanoalanine <=> H2O + gamma-Glutamyl-beta-cyanoalanine in the cytosol. (5-Glutamyl)-peptide:amino-acid 5-glutamyltransferase (EC 2.3.2.2), encoded by AACI_RS00420.

Butirosin and neomycin biosynthesis
- NADH + FMN + 2 H+ => NAD + FMNH2 in the cytosol. FMNH2:NAD+ oxidoreductase (EC 1.5.1.-, 1.5.1.29, 1.5.1.39), encoded by AACI_RS14125.

Teichoic acid biosynthesis
- Isopentenyldiphosphate + all-trans-Hexaprenyl diphosphate => PPi + H+ + all-trans-Heptaprenyl diphosphate in the cytosol. trans-hexaprenyltranstransferase (EC 2.5.1.-, 2.5.1.30), encoded by AACI_RS08320 and AACI_RS08330.

superpathway of phospholipid biosynthesis I (bacteria)
- Glycerol-3-phosphate + strcoa => CoA + 1-octadecanoyl-sn-glycerol 3-phosphate in the cytosol. acyl-CoA:sn-glycerol-3-phosphate 1-O-acyltransferase (EC 2.3.1.15), encoded by AACI_RS14000 and AACI_RS06650 and AACI_RS08365.

Carbon fixation in photosynthetic organisms
- Sedoheptulose 1,7-bisphosphate <=> Glycerone-phosphate + D-Erythrose4-phosphate in the cytosol. Sedoheptulose 1,7-bisphosphate D-glyceraldehyde-3-phosphate-lyase (EC 4.1.2.-, 4.1.2.13), encoded by AACI_RS10535.
- D-fructose-6-phosphate + Glyceraldehyde3-phosphate <=> D-Xylulose5-phosphate + D-Erythrose4-phosphate in the cytosol. D-Fructose 6-phosphate:D-glyceraldehyde-3-phosphate glycolaldehyde transferase (EC 2.2.1.1), encoded by AACI_RS04725.

Peptidoglycan Metabolism
- ATP + NH3 + Undecaprenyl-diphospho-N-acetylmuramoyl-(N-acetylglucosamine)-L-alanyl-D-glutamyl-L-lysyl-D-alanyl-D-alanine => ADP + Phosphate + H+ + Undecaprenyl-diphospho-N-acetylmuramoyl-(N-acetylglucosamine)-L-alanyl-D-glutaminyl-L-lysyl-D-alanyl-D-alanine in the cytosol. Undecaprenyl-diphospho-N-acetylmuramoyl-(N-acetylglucosamine)- (EC 6.3.1.2), encoded by AACI_RS08015 and AACI_RS07740 and AACI_RS12185.

Aminobenzoate degradation
- H2O + Benzamide => NH3 + Benzoate in the cytosol. Acylamide aminohydrolase (EC 3.5.1.4), encoded by AACI_RS11415.

Lipoic acid metabolism
- ATP + Lipoate <=> PPi + Lipoyl-AMP in the cytosol. ATP:lipoate adenylyltransferase (EC 2.7.7.63), encoded by AACI_RS11210.

superoxide radicals degradation
- 2 H+ + 2 O2- => O2 + H2O2 in the cytosol. Superoxide:superoxide oxidoreductase (EC 1.15.1.1), encoded by AACI_RS04885.

superpathway of chorismate metabolism
- H2O + GTP => Formate + H+ + 7,8-Dihydroneopterin 3'-triphosphate in the cytosol. GTP 7,8-8,9-dihydrolase (EC 3.5.4.16), encoded by AACI_RS04875 and AACI_RS13970.
- 1-4-Dihydroxy-2-naphthoate + Farnesylfarnesylgeraniol => CO2 + PPi + 2-Demethylmenaquinol 8 in the cytosol. 1,4-dihydroxy-2-naphthoate octaprenyltransferase (EC 2.5.1.74), no gene assigned.

TCA cycle VII (acetate-producers)
- L-Malate + Ubiquinone-8 => Oxaloacetate + Ubiquinol-8 in the cytosol. FAD-dependent malate dehydrogenase (EC 1.1.5.4, 1.1.99.16), encoded by AACI_RS10575.

rubber biosynthesis
- Isopentenyldiphosphate + Farnesyldiphosphate => PPi + H+ + trans,trans,cis-Geranylgeranyl diphosphate in the cytosol. Farnesyl diphosphate:Isopentenyl diphosphate farnesyl cistransferase (EC 2.5.1.-), encoded by AACI_RS07055.

Lipids
- NADH + H+ + (2E)-Hexadecenoyl-CoA => NAD + Palmitoyl-CoA in the cytosol. acyl-CoA dehydrogenase (hexadecanoyl-CoA), encoded by AACI_RS00795 and AACI_RS07195 and AACI_RS07855 and AACI_RS04770 and AACI_RS09120 and AACI_RS13865.

Butanoate metabolism
- NADH + H+ + Butanal <=> NAD + n-Butanol in the cytosol. rxn02527 (EC 1.1.1.-), encoded by AACI_RS04545.
- ATP + CoA + Acetoacetate => PPi + AMP + H+ + Acetoacetyl-CoA in the cytosol. Acetoacetate:CoA ligase (AMP-forming) (EC 6.2.1.16), encoded by AACI_RS00730 and AACI_RS11870 and AACI_RS01550 and AACI_RS03655 and AACI_RS04515 and AACI_RS10055 and AACI_RS07860 and AACI_RS00815 and AACI_RS12110.

heterolactic fermentation
- NAD + 6-Phospho-D-gluconate <=> NADH + CO2 + D-Ribulose5-phosphate in the cytosol. rxn11040 (EC 1.1.1.343, 1.1.1.44), encoded by AACI_RS14040 and AACI_RS05305.

ATP biosynthesis
- ADP [cytosol] + Phosphate [cytosol] + 4 H+ [extracellular space] <=> H2O [cytosol] + ATP [cytosol] + 3 H+ [cytosol]. F(1)-ATPase (EC 3.6.3.14, 7.1.2.2), encoded by AACI_RS13685 and AACI_RS13680 and AACI_RS13690 and AACI_RS13670 and AACI_RS13675.

Biotin metabolism
- S-Adenosyl-L-methionine + 8-Amino-7-oxononanoate <=> 7-8-Diaminononanoate + S-Adenosyl-4-methylthio-2-oxobutanoate in the cytosol. S-Adenosyl-L-methionine:8-amino-7-oxononanoate aminotransferase (EC 2.6.1.62), encoded by AACI_RS13230 and AACI_RS14160.
- ATP + CO2 + 7-8-Diaminononanoate => ADP + Phosphate + 3 H+ + Dethiobiotin in the cytosol. 7,8-Diaminononanoate:carbon-dioxide cyclo-ligase (EC 6.3.3.3), encoded by AACI_RS14150.

adenosylcobalamin biosynthesis II (aerobic)
- S-Adenosyl-L-methionine + UroporphyrinogenIII <=> S-Adenosyl-homocysteine + H+ + Precorrin 1 in the cytosol. S-adenosyl-L-methionine:uroporphyrinogen-III C-methyltransferase (EC 2.1.1.107), encoded by AACI_RS11985 and AACI_RS11970.
- S-Adenosyl-L-methionine + Precorrin 1 <=> S-Adenosyl-homocysteine + Precorrin 2 in the cytosol. S-adenosyl-L-methionine:precorrin-1 C-methyltransferase (EC 2.1.1.107), encoded by AACI_RS11985 and AACI_RS11970.

aerobic respiration I (cytochrome c)
- NADH + H+ + Ubiquinone-8 => NAD + Ubiquinol-8 in the cytosol. dihydronicotinamide adenine dinucleotide-coenzyme Q reductase (EC 1.6.5.2, 1.6.5.3, 1.6.5.9), encoded by (AACI_RS13105 and AACI_RS09920 and AACI_RS04225) or AACI_RS03770.
- Succinate + Ubiquinone-8 <=> Fumarate + Ubiquinol-8 in the cytosol. fumarate reductase complex (i.e. FRD, involved in anaerobic respiration, repressed in aerobic respiration) (EC 1.3.5.1, 1.3.99.1), encoded by AACI_RS09180 or AACI_RS09185 or (AACI_RS09180 and AACI_RS09175).

ophiobolin F biosynthesis
- Isopentenyldiphosphate + Geranylgeranyl diphosphate => PPi + H+ + pendp in the cytosol. geranylgeranyl-diphosphate:isopentenyl-diphosphate transtransferase (EC 2.5.1.81), encoded by AACI_RS08320 or AACI_RS08330.

enterobacterial common antigen biosynthesis
- UDP-N-acetylglucosamine + Undecaprenylphosphate <=> UMP + Undecaprenyl diphospho N-acetyl-glucosamine in the cytosol. UDP-N-acetyl-D-glucosamine:undecaprenyl-phosphate N-acetyl-D-glucosamine phosphotransferase (EC 2.7.8.33), encoded by AACI_RS04585.

Quinone Biosynthesis
- Isopentenyldiphosphate + pendp => PPi + H+ + all-trans-Hexaprenyl diphosphate in the cytosol. PPTT (EC 2.5.1.-, 2.5.1.33), encoded by AACI_RS08320 or AACI_RS08330.

pyruvate fermentation to hexanol (engineered)
- NADH + H+ + (2E)-Hexenoyl-CoA => NAD + Hexanoyl-CoA in the cytosol. trans-2-hexenoyl-CoA  reductase (NAD+) (EC 1.3.1.44), encoded by AACI_RS00795 and AACI_RS07195 and AACI_RS07855 and AACI_RS09120 and AACI_RS04770 and AACI_RS13865.

long-chain fatty acid activation
- ATP + CoA + ocdca => PPi + AMP + H+ + strcoa in the cytosol. acyl-coenzyme A ligase (EC 6.2.1.3), encoded by AACI_RS00730 and AACI_RS11870 and AACI_RS01550 and AACI_RS03655 and AACI_RS04515 and AACI_RS10055 and AACI_RS07860 and AACI_RS00815 and AACI_RS12110.
- ATP + CoA + Myristic acid => PPi + AMP + H+ + Myristoyl-CoA in the cytosol. acyl-coenzyme A ligase (EC 6.2.1.3), encoded by AACI_RS00730 and AACI_RS11870 and AACI_RS01550 and AACI_RS03655 and AACI_RS04515 and AACI_RS10055 and AACI_RS07860 and AACI_RS00815 and AACI_RS12110.

Methionine and cysteine metabolism
- Succinate + H+ + Cystathionine <=> L-Cysteine + O-Succinyl-L-homoserine in the cytosol. O-Succinyl-L-homoserine succinate-lyase (adding cysteine) (EC 2.5.1.48), encoded by AACI_RS04495.

L-valine degradation I
- FADH2 + Methacrylyl-CoA => FAD + H+ + Isobutyryl-CoA in the cytosol. isobutyryl-CoA dehydrogenase (EC 1.3.8.-), encoded by AACI_RS00740.

Valine, leucine, and isoleucine metabolism
- NAD + 3-Hydroxyisobutyrate <=> NADH + H+ + 3-Oxo-2-methylpropanoate in the cytosol. 3-Hydroxy-2-methylpropanoate:NAD+ oxidoreductase (EC 1.1.1.31), encoded by AACI_RS07200 or (AACI_RS06195 and AACI_RS07845 and AACI_RS10200).
- NAD + 2-Isopropylmalate => NADH + CO2 + 4MOP in the cytosol. 3-isopropylmalate dehydrogenase, no gene assigned.

Carbon fixation pathways in prokaryotes
- Fumarate + FADH2 => FAD + Succinate + H+ in the cytosol. Succinate:(acceptor) oxidoreductase (EC 1.3.99.1), encoded by AACI_RS09185 and AACI_RS09180 and AACI_RS09175.

superpathway of cytosolic glycolysis (plants), pyruvate dehydrogenase and TCA cycle
- NAD + CoA + 2-Oxoglutarate <=> NADH + CO2 + Succinyl-CoA in the cytosol. 2-Oxoglutarate dehydrogenase complex (EC 1.2.1.M9, 1.2.4.2, 1.8.1.4), encoded by AACI_RS10585 or (AACI_RS10580 and AACI_RS08285).

Styrene degradation
- H2O + Acrylamide => NH3 + Acrylate in the cytosol. AMID5 (EC 3.5.1.4), encoded by AACI_RS11415.

Nucleotide Metabolism
- AMP + Triphosphate <=> ADP + PPi in the cytosol. adenylate kinase (Inorganic triphosphate), encoded by AACI_RS13340.

arsenic detoxification (mammals)
- Arsenite [cytosol] <=> Arsenite [extracellular space]. arsenite transporter via uniport, encoded by AACI_RS02740 and AACI_RS10880.

superpathway of histidine, purine, and pyrimidine biosynthesis
- S-Dihydroorotate + Ubiquinone-8 => Orotate + Ubiquinol-8 in the cytosol. (S)-dihydroorotate:quinone oxidoreductase (EC 1.3.3.1, 1.3.5.2), encoded by AACI_RS04895.

Transport, Outer Membrane Porin
- K+ [extracellular space] <=> K+ [cytosol]. Potassium uptake (EC 1.A.1.-.-), encoded by AACI_RS14545.

Tryptophan metabolism
- H2O + Indole-3-acetamide => NH3 + Indoleacetate in the cytosol. Indole-3-acetamide amidohydrolase (EC 3.5.1.4), encoded by AACI_RS11415.

sedoheptulose bisphosphate bypass
- ATP + Sedoheptulose7-phosphate <=> ADP + H+ + Sedoheptulose 1,7-bisphosphate in the cytosol. ATP:Sedoheptulose 7-phosphate 1-phosphotransferase (EC 2.7.1.11), encoded by AACI_RS10540.

pentose phosphate pathway (oxidative branch) I
- NADP + D-glucose-6-phosphate <=> NADPH + H+ + 6-phospho-D-glucono-1-5-lactone in the cytosol. D-glucose-6-phosphate:NADP+ 1-oxidoreductase (EC 1.1.1.363, 1.1.1.49), encoded by AACI_RS12605.

Fatty acid activation
- ATP + CoA + octadecenoate => PPi + AMP + Octadecenoyl-CoA in the cytosol. fatty-acid--CoA ligase (octadecenoate), encoded by AACI_RS00730 and AACI_RS11870 and AACI_RS01550 and AACI_RS03655 and AACI_RS04515 and AACI_RS10055 and AACI_RS07860 and AACI_RS00815 and AACI_RS12110.

Xylene degradation
- NAD + CoA + Propanal <=> NADH + H+ + Propionyl-CoA in the cytosol. propanal:NAD+ oxidoreductase (CoA-acylating) (EC 1.2.1.-, 1.2.1.87), encoded by AACI_RS00760.

L-lysine biosynthesis I
- Pyruvate + L-Aspartate4-semialdehyde => 2 H2O + H+ + Dihydrodipicolinate in the cytosol. L-Aspartate-4-semialdehyde hydro-lyase (adding pyruvate and cyclizing) (EC 4.2.1.52), no gene assigned.

Fatty acid synthesis
- 15 NADPH + Acetyl-CoA + 22 H+ + 8 Malonyl-CoA => 7 H2O + 15 NADP + 9 CoA + 8 CO2 + octadecenoate in the cytosol. b-ketoacyl synthetase (n-C18:1), no gene assigned.